AGORA2 Escherichia coli KTE107: Cell wall biosynthesis
Organism: Escherichia coli KTE107
40 reactions and 38 genes.

1. R07384 (CDPEAS)
   CMP + 2 H+ + Plasmenylethanolamine <-> 1-Alkenyl-2-acylglycerol + CDP-ethanolamine(1-)  (cytosol)
   Genes: WP_000964131.1 or A1WS_RS21675

2. Ethanolamine ammonia-lyase (ETHAAL), EC 4.3.1.7
   Ethanolamine -> Acetaldehyde + Ammonium  (cytosol)
   Genes: (A1WS_RS09120 or WP_000769961.1) or (A1WS_RS09125 or WP_000372364.1) or (WP_000423742.1 or A1WS_RS15905)

3. Ethanolamine phosphorylase (ETHAP), EC 4.99.1.-
   Ethanolamine + phosphate -> (2-Aminoethyl)phosphonate + Hydrogen peroxide  (cytosol)
   Genes: A1WS_RS04275

4. glucosamine-1-phosphate N-acetyltransferase (G1PACT), EC 2.3.1.157
   Acetyl-CoA + D-Glucosamine 1-phosphate -> N-Acetyl-D-glucosamine 1-phosphate + CoA + H+  (cytosol)
   Genes: 1182703.3.4537_5_4.peg

5. glutamine synthetase (uaaAgld) (GLNSP1), EC 6.3.1.2
   ATP + Ammonium + Undecaprenyl-diphospho-N-acetylmuramoyl-(N-acetylglucosamine)-L-alanyl-D-glutamyl-L-lysyl-D-alanyl-D-alanine -> ADP + H+ + phosphate + Undecaprenyl-diphospho-N-acetylmuramoyl-(N-acetylglucosamine)-L-alanyl-D-glutaminyl-L-lysyl-D-alanyl-D-alanine  (cytosol)
   Genes: A1WS_RS01805

6. 3-hydroxybutyryl-CoA dehydrogenase (HBCD), EC 1.1.1.157
   3-hydroxyadipyl-CoA + NAD+ -> 2 H+ + NADH + 3-Oxoadipyl-CoA  (cytosol)

7. Hexadecanoyl(palmitoyl)-glycerol-3-phosphate O-acyltransferase (HDG3PACT)
   Glycerol 3-phosphate + fa6coa,Iso-C16:0 CoA Isohexadecanoyl-CoA <-> 1-hexadecanoyl-sn-glycerol 3-phosphate + CoA  (cytosol)
   Genes: (WP_001272796.1 or A1WS_RS23650) or (A1WS_RS05755 and A1WS_RS16100)

8. phosphoglucosamine mutase (PGAMT), EC 5.4.2.10
   D-Glucosamine 1-phosphate <-> D-Glucosamine 6-phosphate  (cytosol)
   Genes: 1182703.3.3970_3.peg

9. Stearoyl-glycerol-3-phosphate O-acyltransferase (SGAT)
   Glycerol 3-phosphate + Stearoyl-CoA (n-C18:0CoA) -> 1-octadecanoyl-sn-glycerol 3-phosphate + CoA  (cytosol)
   Genes: (A1WS_RS23650 or WP_001272796.1) or (A1WS_RS05755 and A1WS_RS16100)

10. Tetradecanoyl-CoA(myristoyl)-glycerol-3-phosphate O-acyltransferase (TDG3PACT)
   Glycerol 3-phosphate + Tetradecanoyl-CoA (n-C14:0CoA) <-> 1-tetradecanoyl-sn-glycerol 3-phosphate + CoA  (cytosol)
   Genes: (A1WS_RS23650 or WP_001272796.1) or (A1WS_RS05755 and A1WS_RS16100)

11. dTDP-4-amino-4,6-dideoxy-D-glucose transaminase (TDPAGTA), EC 2.6.1.59
   dTDP-4-dehydro-6-deoxy-alpha-D-glucose(2-) + L-glutamate -> 2-Oxoglutarate + dTDP-4-amino-4,6-dideoxy-D-galactose  (cytosol)
   Genes: A1WS_RS02210

12. dTDP-4-amino-4,6-dideoxy-D-glucose acetyltransferase (TDPADGAT), EC 2.3.1.210
   Acetyl-CoA + dTDP-4-amino-4,6-dideoxy-D-galactose -> CoA + dTDP-4-acetamido-4,6-dideoxy-D-galactose + H+  (cytosol)
   Genes: A1WS_RS02215

13. DTDP-4-Dehydrorhamnose 3, 5-Epimerase (TDPDRE), EC 5.1.3.13
   dTDP-4-dehydro-6-deoxy-alpha-D-glucose(2-) -> dTDP-4-dehydro-6-deoxy-L-mannose(2-)  (cytosol)

14. myristoyl-lipoteichoic acid synthesis (n=24), linked, N-acetylglucosamine substituted (TECA5S140), EC 2.7.8.-
   Myristoyllipoteichoic acid (n=24), linked, unsubstituted + 24 UDP-N-acetyl-alpha-D-glucosamine(2-) <-> 24 H+ + Myristoyllipoteichoic acid (n=24), linked, N-acetyl-D-glucosamine + 24 UDP  (cytosol)
   Genes: A1WS_RS02245

15. palmitoyl-lipoteichoic acid synthesis (n=24), linked, N-acetylglucosamine substituted (TECA5S160), EC 2.7.8.-
   Palmitoyllipoteichoic acid (n=24), linked, unsubstituted + 24 UDP-N-acetyl-alpha-D-glucosamine(2-) <-> 24 H+ + Palmitoyllipoteichoic acid (n=24), linked, N-acetyl-D-glucosamine + 24 UDP  (cytosol)
   Genes: A1WS_RS02245

16. stearoyl-lipoteichoic acid synthesis (n=24), linked, N-acetylglucosamine substituted (TECA5S180), EC 2.7.8.-
   Stearoyllipoteichoic acid (n=24), linked, unsubstituted + 24 UDP-N-acetyl-alpha-D-glucosamine(2-) <-> 24 H+ + Stearoyllipoteichoic acid (n=24), linked, N-acetyl-D-glucosamine + 24 UDP  (cytosol)
   Genes: A1WS_RS02245

17. anteisopentadecanoyl-lipoteichoic acid synthesis (n=24), linked, N-acetylglucosamine substituted (TECA5SAI15), EC 2.7.8.-
   Anteisopentadecanoyllipoteichoic acid (n=24), linked, unsubstituted + 24 UDP-N-acetyl-alpha-D-glucosamine(2-) <-> Anteisopentadecanoyllipoteichoic acid (n=24), linked, N-acetyl-D-glucosamine + 24 H+ + 24 UDP  (cytosol)
   Genes: A1WS_RS02245

18. anteisoheptadecanoyl-lipoteichoic acid synthesis (n=24), linked, N-acetylglucosamine substituted (TECA5SAI17), EC 2.7.8.-
   Anteisoheptadecanoyllipoteichoic acid (n=24), linked, unsubstituted + 24 UDP-N-acetyl-alpha-D-glucosamine(2-) <-> Anteisoheptadecanoyllipoteichoic acid (n=24), linked, N-acetyl-D-glucosamine + 24 H+ + 24 UDP  (cytosol)
   Genes: A1WS_RS02245

19. isotetradecanoyl-lipoteichoic acid synthesis (n=24), linked, N-acetylglucosamine substituted (TECA5SI14), EC 2.7.8.-
   Isotetradecanoyllipoteichoic acid (n=24), linked, unsubstituted + 24 UDP-N-acetyl-alpha-D-glucosamine(2-) <-> 24 H+ + Isotetradecanoyllipoteichoic acid (n=24), linked, N-acetyl-D-glucosamine + 24 UDP  (cytosol)
   Genes: A1WS_RS02245

20. isopentadecanoyl-lipoteichoic acid synthesis (n=24), linked, N-acetylglucosamine substituted (TECA5SI15), EC 2.7.8.-
   Isopentadecanoyllipoteichoic acid (n=24), linked, unsubstituted + 24 UDP-N-acetyl-alpha-D-glucosamine(2-) <-> 24 H+ + Isopentadecanoyllipoteichoic acid (n=24), linked, N-acetyl-D-glucosamine + 24 UDP  (cytosol)
   Genes: A1WS_RS02245

21. isohexadecanoyl-lipoteichoic acid synthesis (n=24), linked, N-acetylglucosamine substituted (TECA5SI16), EC 2.7.8.-
   Isohexadecanoyllipoteichoic acid (n=24), linked, unsubstituted + 24 UDP-N-acetyl-alpha-D-glucosamine(2-) <-> 24 H+ + Isohexadecanoyllipoteichoic acid (n=24), linked, N-acetyl-D-glucosamine + 24 UDP  (cytosol)
   Genes: A1WS_RS02245

22. isoheptadecanoyl-lipoteichoic acid synthesis (n=24), linked, N-acetylglucosamine substituted (TECA5SI17), EC 2.7.8.-
   Isoheptadecanoyllipoteichoic acid (n=24), linked, unsubstituted + 24 UDP-N-acetyl-alpha-D-glucosamine(2-) <-> 24 H+ + Isoheptadecanoyllipoteichoic acid (n=24), linked, N-acetyl-D-glucosamine + 24 UDP  (cytosol)
   Genes: A1WS_RS02245

23. teichuronic acid n=45 unlinked GalNAc-GlcA repeated (TEICH45)
   45 UDP-N-acetyl-D-galactosamine(2-) + 45 UDP-D-glucuronate <-> 45 H+ + teichuronic acid (GlcA + GalNac, 45 repeating unit) + 45 UDP + 45 UMP  (cytosol)
   Genes: unknown genes and A1WS_RS11260 and unknown gene

24. UDP-N-acetylenolpyruvoylglucosamine reductase (UAPGR), EC 1.1.1.158
   H+ + NADPH + UDP-N-acetyl-3-O-(1-carboxyvinyl)-D-glucosamine -> NADP+ + UDP-N-acetylmuramate  (cytosol)
   Genes: WP_001016666.1 or A1WS_RS01305

25. UDP-N-acetylmuramoyl-L-alanine synthetase (UAMAS), EC 6.3.2.8
   L-alanine + ATP + UDP-N-acetylmuramate -> ADP + H+ + phosphate + UDP-N-acetylmuramoyl-L-alanine  (cytosol)
   Genes: A1WS_RS21655 or (WP_000044837.1 or WP_000919231.1)

26. UDP-N-acetylmuramoyl-L-alanyl-D-glutamate synthetase (UAMAGS), EC 6.3.2.9
   ATP + D-Glutamate + UDP-N-acetylmuramoyl-L-alanine -> ADP + H+ + phosphate + UDP-N-acetylmuramoyl-L-alanyl-D-glutamate  (cytosol)
   Genes: A1WS_RS21670

27. UDP-N-acetylmuramoyl-L-alanyl-D-glutamate:L-lysine ligase (AMAGLL)
   ATP + L-lysine + UDP-N-acetylmuramoyl-L-alanyl-D-glutamate <-> ADP + H+ + phosphate + UDP-N-acetylmuramoyl-L-alanyl-alpha-D-glutamyl-L-lysine  (cytosol)
   Genes: A1WS_RS06445 or WP_000192742.1

28. UDP-N-acetylmuramoyl-L-alanyl-D-glutamyl-meso-2,6-diaminopimelate synthetase (UAAGDS), EC 6.3.2.13
   meso-2,6-Diaminoheptanedioate + ATP + UDP-N-acetylmuramoyl-L-alanyl-D-glutamate -> ADP + H+ + phosphate + UDP-N-acetylmuramoyl-L-alanyl-D-gamma-glutamyl-meso-2,6-diaminopimelate  (cytosol)
   Genes: A1WS_RS21685

29. UDP-N-acetylmuramoyl-L-alanyl-D-glutamyl-meso-2,6-diaminopimeloyl-D-alanyl-D-alanine synthetase (UGMDDS), EC 6.3.2.15
   D-Alanyl-D-alanine + ATP + UDP-N-acetylmuramoyl-L-alanyl-D-gamma-glutamyl-meso-2,6-diaminopimelate -> ADP + H+ + phosphate + UDP-N-acetylmuramoyl-L-alanyl-D-glutamyl-meso-2,6-diaminopimeloyl-D-alanyl-D-alanine  (cytosol)

30. phospho-N-acetylmuramoyl-pentapeptide-transferase (meso-2,6-diaminopimelate) (PAPPT3), EC 2.7.8.13
   Undecaprenyl phosphate + UDP-N-acetylmuramoyl-L-alanyl-D-glutamyl-meso-2,6-diaminopimeloyl-D-alanyl-D-alanine -> Undecaprenyl-diphospho-N-acetylmuramoyl-L-alanyl-D-glutamyl-meso-2,6-diaminopimeloyl-D-alanyl-D-alanine + UMP  (cytosol)
   Genes: WP_000964131.1 or A1WS_RS21675

31. UDP-N-acetylglucosamine-N-acetylmuramyl-(pentapeptide)pyrophosphoryl-undecaprenol N-acetylglucosamine transferase (UAGPT3), EC 2.4.1.227
   UDP-N-acetyl-alpha-D-glucosamine(2-) + Undecaprenyl-diphospho-N-acetylmuramoyl-L-alanyl-D-glutamyl-meso-2,6-diaminopimeloyl-D-alanyl-D-alanine -> H+ + Undecaprenyl-diphospho-N-acetylmuramoyl-(N-acetylglucosamine)-L-ala-D-glu-meso-2,6-diaminopimeloyl-D-ala-D-ala + UDP  (cytosol)
   Genes: WP_000016560.1 or A1WS_RS21660

32. glutamine synthetase (uaagmda) (GLNSP3), EC 6.3.1.2
   ATP + Ammonium + Undecaprenyl-diphospho-N-acetylmuramoyl-(N-acetylglucosamine)-L-ala-D-glu-meso-2,6-diaminopimeloyl-D-ala-D-ala -> ADP + H+ + phosphate + Undecaprenyl-diphospho-N-acetylmuramoyl-(N-acetylglucosamine)-L-alanyl-D-glutaminyl-meso-2,6-diaminopimeloyl-D-alanyl-D-alanine  (cytosol)
   Genes: A1WS_RS01805

33. Peptidoglycan subunit synthesis (PEPGLY)
   Peptidoglycan polymer (n-1 subunits) + H+ + Undecaprenyl-diphospho-N-acetylmuramoyl-(N-acetylglucosamine)-L-ala-D-glu-meso-2,6-diaminopimeloyl-D-ala-D-ala -> Peptidoglycan polymer (n subunits) + CO2 + Undecaprenyl diphosphate  (cytosol)
   Genes: A1WS_RS04140 or A1WS_RS21285

34. undecaprenyl-diphosphatase (UDCPDP), EC 3.6.1.27
   H2O + Undecaprenyl diphosphate -> H+ + phosphate + Undecaprenyl phosphate  (cytosol)
   Genes: WP_001281927.1 or WP_001295291.1 or A1WS_RS05765

35. UDP-N-acetylglucosamine:undecaprenylphosphate N-acetylglucosamine -1-phosphate transferase (ACGAMT), EC 2.7.8.33
   UDP-N-acetyl-alpha-D-glucosamine(2-) + Undecaprenyl phosphate -> UMP + Undecaprenyl diphospho N-acetyl-glucosamine  (cytosol)
   Genes: A1WS_RS02245

36. phospho-N-acetylmuramoyl-pentapeptide-transferase (gamma-glutamate) (PAPPT2), EC 2.7.8.13
   UDP-N-acetylmuramoyl-L-alanyl-gamma-D-glutamyl-L-lysyl-D-alanyl-D-alanine + Undecaprenyl phosphate -> Undecaprenyl-diphospho-N-acetylmuramoyl-L-alanyl-gamma-D-glutamyl-L-lysyl-D-alanyl-D-alanine + UMP  (cytosol)
   Genes: A1WS_RS21675 or WP_000964131.1

37. UDP-N-acetylglucosamine-N-acetylmuramyl-(pentapeptide)pyrophosphoryl-undecaprenol N-acetylglucosamine transferase (UAGPT2), EC 2.4.1.227
   Undecaprenyl-diphospho-N-acetylmuramoyl-L-alanyl-gamma-D-glutamyl-L-lysyl-D-alanyl-D-alanine + UDP-N-acetyl-alpha-D-glucosamine(2-) -> H+ + Undecaprenyl-diphospho-N-acetylmuramoyl-(N-acetylglucosamine)-L-alanyl-gamma-D-glutamyl-L-lysyl-D-alanyl-D-alanine + UDP  (cytosol)
   Genes: WP_000016560.1 or A1WS_RS21660

38. glutamine synthetase (uaaGgla) (GLNSP2), EC 6.3.1.2
   ATP + Ammonium + Undecaprenyl-diphospho-N-acetylmuramoyl-(N-acetylglucosamine)-L-alanyl-gamma-D-glutamyl-L-lysyl-D-alanyl-D-alanine -> ADP + H+ + phosphate + Undecaprenyl-diphospho-N-acetylmuramoyl-(N-acetylglucosamine)-L-alanyl-D-isoglutaminyl-L-lysyl-D-alanyl-D-alanine  (cytosol)
   Genes: A1WS_RS01805

39. Undecaprenyl diphosphate synthase (UDCPDPS), EC 2.5.1.31
   Farnesyl diphosphate + 8 Isopentenyl diphosphate -> 8 Diphosphate + Undecaprenyl diphosphate  (cytosol)
   Genes: A1WS_RS21165

40. URFGTT, EC 2.1.1.-
   2-Octaprenyl-6-methoxy-1,4-benzoquinone + S-Adenosyl-L-methionine -> 2-Octaprenyl-3-methyl-6-methoxy-1,4-benzoquinone + S-Adenosyl-L-homocysteine + H+  (cytosol)
   Genes: 1182703.3.4638_13.peg